Murein Recycling in Escherichia coli str. K-12 substr. MG1655
Subsystem of galaerobicNH4 (SBRG/MetPath), a genome-scale metabolic model of Escherichia coli str. K-12 substr. MG1655. It holds 38 reactions and 29 genes.

- D-Alanyl-D-alanine + H2O => 2 D-Alanine in the cytosol. D-alanine-D-alanine dipeptidase (EC 3.4.13.22), encoded by ddpX.
- H2O + Two disacharide linked murein units, tripeptide crosslinked tetrapeptide (A2pm->D-ala) (middle of chain) => Two linked disacharide tetrapeptide and tripeptide murein units (uncrosslinked, middle of chain) in the periplasm. Murein D,D-endopeptidase (murein3px4p) (periplasm), encoded by dacB or mepA or pbpG.
- Two linked disacharide tetrapeptide and tripeptide murein units (uncrosslinked, middle of chain) => N-Acetyl-D-glucosamine(anhydrous)N-Acetylmuramyl-tripeptide + N-Acetyl-D-glucosamine(anhydrous)N-Acetylmuramyl-tetrapeptide in the periplasm. Murein lytic transglycosylase (murein4p3p) (periplasm), encoded by emtA or mltF or mltC or slt or mltA or mltB.
- N-Acetyl-D-glucosamine(anhydrous)N-Acetylmuramyl-tripeptide + H2O => L-alanine-D-glutamate-meso-2,6-diaminoheptanedioate + N-Acetyl-D-glucosamine(anhydrous)N-Acetylmuramic acid in the periplasm. N-Acetyl-D-glucosamine(anhydrous)N-Acetylmuramyl-tripeptide amidase (periplasm), encoded by amiA or amiC or amiB.
- ATP [cytosol] + H2O [cytosol] + L-alanine-D-glutamate-meso-2,6-diaminoheptanedioate [periplasm] => L-alanine-D-glutamate-meso-2,6-diaminoheptanedioate [cytosol] + ADP [cytosol] + H+ [cytosol] + Phosphate [cytosol]. Tripeptide (LalaDgluMdap) transport via ABC system (periplasm), encoded by mppA and oppB and oppC and oppD and oppF.
- L-alanine-D-glutamate-meso-2,6-diaminoheptanedioate + H2O => Meso-2,6-Diaminoheptanedioate + L-alanine-D-glutamate in the cytosol. L-alanyl-gamma-D-glutamyl-meso-diaminopimelate hydrolase, encoded by mpaA.
- L-alanine-D-glutamate <=> L-alanine-L-glutamate in the cytosol. L-alanyl-gamma-glutamate epimerase (EC 5.1.1.20), encoded by ycjG.
- L-alanine-L-glutamate + H2O => L-Alanine + L-Glutamate in the cytosol. L-alanyl-gamma-L-glutamate peptidase (EC 3.4.13.18), encoded by pepD.
- L-alanine-D-glutamate-meso-2,6-diaminoheptanedioate + ATP + UDP-N-acetylmuramate => ADP + H+ + Phosphate + UDP-N-acetylmuramoyl-L-alanyl-D-gamma-glutamyl-meso-2,6-diaminopimelate in the cytosol. UDP-N-acetylmuramate:L-alanyl-gamma-D-glutamyl-meso-diaminopimelate ligase, encoded by mpl.
- N-Acetyl-D-glucosamine(anhydrous)N-Acetylmuramic acid [periplasm] + H+ [periplasm] => N-Acetyl-D-glucosamine(anhydrous)N-Acetylmuramic acid [cytosol] + H+ [cytosol]. GlcNAc-anhMurNAc transport in via proton symport (periplasm), encoded by ampG.
- N-Acetyl-D-glucosamine(anhydrous)N-Acetylmuramic acid + H2O => N-Acetyl-D-glucosamine + 1,6-anhydrous-N-Acetylmuramate in the cytosol. N-Acetyl-D-glucosamine(anhydrous)N-Acetylmuramyl beta -1,4-N-acetylglucosaminidase, encoded by nagZ.
- N-Acetyl-D-glucosamine + ATP => N-Acetyl-D-glucosamine 6-phosphate + ADP + H+ in the cytosol. N-acetylglucosamine kinase (EC 2.7.1.59), encoded by nagK.
- 1,6-anhydrous-N-Acetylmuramate + ATP + H2O => N-acetylmuramate 6-phosphate + ADP + H+ in the cytosol. 1,6-anhydrous-N-Acetylmuramate kinase, encoded by anmK.
- N-Acetyl-D-glucosamine(anhydrous)N-Acetylmuramyl-tripeptide [periplasm] + H+ [periplasm] => N-Acetyl-D-glucosamine(anhydrous)N-Acetylmuramyl-tripeptide [cytosol] + H+ [cytosol]. GlcNAc-anhMurNAc tripeptide transport in via proton symport (periplasm), encoded by ampG.
- N-Acetyl-D-glucosamine(anhydrous)N-Acetylmuramyl-tripeptide + H2O => L-alanine-D-glutamate-meso-2,6-diaminoheptanedioate + N-Acetyl-D-glucosamine(anhydrous)N-Acetylmuramic acid in the cytosol. N-Acetyl-D-glucosamine(anhydrous)N-Acetylmuramyl-tripeptide amidase, encoded by ampD.
- N-Acetyl-D-glucosamine(anhydrous)N-Acetylmuramyl-tripeptide + H2O => N-Acetyl-D-glucosamine + 1,6-anhydrous-N-Acetylmuramyl-tripeptide in the cytosol. N-Acetyl-D-glucosamine(anhydrous)N-Acetylmuramyl-tripeptide beta -1,4-N-acetylglucosaminidase, encoded by nagZ.
- 1,6-anhydrous-N-Acetylmuramyl-tripeptide + H2O => L-alanine-D-glutamate-meso-2,6-diaminoheptanedioate + 1,6-anhydrous-N-Acetylmuramate in the cytosol. Anhydrous-N-Acetylmuramyl-tripeptide amidase, encoded by ampD.
- N-Acetyl-D-glucosamine(anhydrous)N-Acetylmuramyl-tetrapeptide + H2O => L-alanine-D-glutamate-meso-2,6-diaminoheptanedioate-D-alanine + N-Acetyl-D-glucosamine(anhydrous)N-Acetylmuramic acid in the periplasm. N-Acetyl-D-glucosamine(anhydrous)N-Acetylmuramyl-tetrapeptide amidase (periplasm), encoded by amiA or amiC or amiB.
- L-alanine-D-glutamate-meso-2,6-diaminoheptanedioate-D-alanine + H2O => L-alanine-D-glutamate-meso-2,6-diaminoheptanedioate + D-Alanine in the periplasm. Tetrapeptide L,D-carboxypeptidase (periplasm), no gene assigned.
- ATP [cytosol] + H2O [cytosol] + L-alanine-D-glutamate-meso-2,6-diaminoheptanedioate-D-alanine [periplasm] => L-alanine-D-glutamate-meso-2,6-diaminoheptanedioate-D-alanine [cytosol] + ADP [cytosol] + H+ [cytosol] + Phosphate [cytosol]. Tetrapeptide (LalaDgluMdapDala) transport via ABC system (periplasm), encoded by oppA and oppB and oppC and oppD and oppF.
- L-alanine-D-glutamate-meso-2,6-diaminoheptanedioate-D-alanine + H2O => L-alanine-D-glutamate-meso-2,6-diaminoheptanedioate + D-Alanine in the cytosol. Tetrapeptide L,D-carboxypeptidase, encoded by ldcA.
- L-alanine-D-glutamate-meso-2,6-diaminoheptanedioate-D-alanine + ATP + UDP-N-acetylmuramate => ADP + H+ + Phosphate + UDP-N-acetylmuramoyl-L-alanyl-D-gamma-glutamyl-meso-2,6-diaminopimelate-D-alanine in the cytosol. UDP-N-acetylmuramate:L-alanyl-gamma-D-glutamyl-meso-diaminopimelate-D-alanine ligase, encoded by mpl.
- H2O + UDP-N-acetylmuramoyl-L-alanyl-D-gamma-glutamyl-meso-2,6-diaminopimelate-D-alanine => D-Alanine + UDP-N-acetylmuramoyl-L-alanyl-D-gamma-glutamyl-meso-2,6-diaminopimelate in the cytosol. UDP-N-acetylmuramoyl-L-alanyl-D-gamma-glutamyl-meso-2,6-diaminopimelate-D-alanine L,D-carboxypeptidase, encoded by ldcA.
- N-Acetyl-D-glucosamine(anhydrous)N-Acetylmuramyl-tetrapeptide + H2O => D-Alanine + N-Acetyl-D-glucosamine(anhydrous)N-Acetylmuramyl-tripeptide in the periplasm. N-Acetyl-D-glucosamine(anhydrous)N-Acetylmuramyl-tetrapeptide L,D-carboxypeptidase (periplasmic), no gene assigned.
- N-Acetyl-D-glucosamine(anhydrous)N-Acetylmuramyl-tetrapeptide [periplasm] + H+ [periplasm] => N-Acetyl-D-glucosamine(anhydrous)N-Acetylmuramyl-tetrapeptide [cytosol] + H+ [cytosol]. GlcNAc-anhMurNAc tetrapeptide transport in via proton symport (periplasm), encoded by ampG.
- N-Acetyl-D-glucosamine(anhydrous)N-Acetylmuramyl-tetrapeptide + H2O => L-alanine-D-glutamate-meso-2,6-diaminoheptanedioate-D-alanine + N-Acetyl-D-glucosamine(anhydrous)N-Acetylmuramic acid in the cytosol. N-Acetyl-D-glucosamine(anhydrous)N-Acetylmuramyl-tetrapeptide amidase, encoded by ampD.
- N-Acetyl-D-glucosamine(anhydrous)N-Acetylmuramyl-tetrapeptide + H2O => D-Alanine + N-Acetyl-D-glucosamine(anhydrous)N-Acetylmuramyl-tripeptide in the cytosol. N-Acetyl-D-glucosamine(anhydrous)N-Acetylmuramyl-tetrapeptide L,D-carboxypeptidase, encoded by ldcA.
- N-Acetyl-D-glucosamine(anhydrous)N-Acetylmuramyl-tetrapeptide + H2O => N-Acetyl-D-glucosamine + 1,6-anhydrous-N-Acetylmuramyl-tetrapeptide in the cytosol. N-Acetyl-D-glucosamine(anhydrous)N-Acetylmuramyl-tetrapeptide beta -1,4-N-acetylglucosaminidase, encoded by nagZ.
- 1,6-anhydrous-N-Acetylmuramyl-tetrapeptide + H2O => L-alanine-D-glutamate-meso-2,6-diaminoheptanedioate-D-alanine + 1,6-anhydrous-N-Acetylmuramate in the cytosol. Anhydrous-N-Acetylmuramyl-tetrapeptide amidase, encoded by ampD.
- 1,6-anhydrous-N-Acetylmuramyl-tetrapeptide + H2O => D-Alanine + 1,6-anhydrous-N-Acetylmuramyl-tripeptide in the cytosol. Anhydrous-N-Acetylmuramyl-tetrapeptide L,D-carboxypeptidase, encoded by ldcA.
- H2O + Two disacharide linked murein units, pentapeptide crosslinked tetrapeptide (A2pm->D-ala) (middle of chain) => Two linked disacharide pentapeptide and tetrapeptide murein units (uncrosslinked, middle of chain) in the periplasm. Murein D,D-endopeptidase (murein5px4p) (periplasm), encoded by dacB or mepA or pbpG.
- H2O + Three disacharide linked murein units (tetrapeptide crosslinked tetrapeptide (A2pm->D-ala) & tetrapeptide corsslinked tetrapeptide (A2pm->D-ala)) (middle of chain) => Three disacharide linked murein units (tetrapeptide crosslinked tetrapeptide (A2pm->D-ala), one uncrosslinked tetrapaptide) (middle of chain) in the periplasm. Murein D,D-endopeptidase (murein4px4px4p) (periplasm), encoded by dacB or mepA or pbpG.
- Three disacharide linked murein units (tetrapeptide crosslinked tetrapeptide (A2pm->D-ala), one uncrosslinked tetrapaptide) (middle of chain) => N-Acetyl-D-glucosamine(anhydrous)N-Acetylmuramyl-tetrapeptide + Two disacharide linked murein units, tetrapeptide corsslinked tetrapeptide (A2pm->D-ala) (middle of chain) in the periplasm. Murein lytic transglycosylase (murein4px4p4p) (periplasm), encoded by mltB or emtA or mltC or mltF or slt or mltA.
- H2O + Two disacharide linked murein units, tetrapeptide corsslinked tetrapeptide (A2pm->D-ala) (middle of chain) => Two linked disacharide tetrapeptide murein units (uncrosslinked, middle of chain) in the periplasm. Murein D,D-endopeptidase (murein4px4p) (periplasm), encoded by dacB or mepA or pbpG.
- Two linked disacharide tetrapeptide murein units (uncrosslinked, middle of chain) => 2 N-Acetyl-D-glucosamine(anhydrous)N-Acetylmuramyl-tetrapeptide in the periplasm. Murein lytic transglycosylase (murein4p4p) (periplasm), encoded by mltF or mltC or slt or mltA or mltB or emtA.
- H2O + Two disacharide linked murein units, tripeptide crosslinked tripeptide (A2pm->A2pm) (middle of chain) => Two linked disacharide tripeptide murein units (uncrosslinked, middle of chain) in the periplasm. Murein L,D-endopeptidase (murein3px3p) (periplasm), no gene assigned.
- Two linked disacharide tripeptide murein units (uncrosslinked, middle of chain) => 2 N-Acetyl-D-glucosamine(anhydrous)N-Acetylmuramyl-tripeptide in the periplasm. Murein lytic transglycosylase (murein3p3p) (periplasm), encoded by emtA or mltC or mltF or slt or mltA or mltB.
- H2O + Two disacharide linked murein units, pentapeptide corsslinked tripeptide (A2pm->A2pm) (middle of chain) => Two linked disacharide pentapeptide and tripeptide murein units (uncrosslinked, middle of chain) in the periplasm. Murein L,D-endopeptidase (murein5px3p) (periplasm), no gene assigned.